Biosynthesis of nucleotide sugars - Acinetobacter lwoffii
KEGG pathway alw01250
Organism: Acinetobacter lwoffii (Prokaryotes > Bacteria > other Gammaproteobacteria > Acinetobacter)
Genes are placed on KEGG's reference pathway by orthology. The organism may not use every step.
Class: Pathway map

## UDP-MurNAc biosynthesis, Fru-6P => UDP-MurNAc (module M00995, complete in this genome)
1. D-Fructose 6-phosphate => D-Glucosamine 6-phosphate. L-Glutamine + D-Fructose 6-phosphate <=> L-Glutamate + D-Glucosamine 6-phosphate (R00768, EC 2.6.1.16). Catalysed by glutamine---fructose-6-phosphate transaminase (isomerizing): glmS (FOB21_09395).
2. D-Glucosamine 6-phosphate => alpha-D-Glucosamine 1-phosphate. alpha-D-Glucosamine 1-phosphate <=> D-Glucosamine 6-phosphate (R02060, EC 5.4.2.10). Catalysed by phosphoglucosamine mutase: glmM (FOB21_10675).
3. alpha-D-Glucosamine 1-phosphate => N-Acetyl-alpha-D-glucosamine 1-phosphate. Acetyl-CoA + alpha-D-Glucosamine 1-phosphate <=> CoA + N-Acetyl-alpha-D-glucosamine 1-phosphate (R05332, EC 2.3.1.157). Catalysed by bifunctional UDP-N-acetylglucosamine pyrophosphorylase / glucosamine-1-phosphate N-acetyltransferase: glmU (FOB21_09390).
4. N-Acetyl-alpha-D-glucosamine 1-phosphate => UDP-N-acetyl-alpha-D-glucosamine. UTP + N-Acetyl-alpha-D-glucosamine 1-phosphate <=> Diphosphate + UDP-N-acetyl-alpha-D-glucosamine (R00416, EC 2.7.7.23). Catalysed by bifunctional UDP-N-acetylglucosamine pyrophosphorylase / glucosamine-1-phosphate N-acetyltransferase: glmU.
5. UDP-N-acetyl-alpha-D-glucosamine => UDP-N-acetyl-3-(1-carboxyvinyl)-D-glucosamine. Phosphoenolpyruvate + UDP-N-acetyl-alpha-D-glucosamine <=> UDP-N-acetyl-3-(1-carboxyvinyl)-D-glucosamine + Orthophosphate (R00660, EC 2.5.1.7). Catalysed by UDP-N-acetylglucosamine 1-carboxyvinyltransferase: murA (FOB21_12875).
6. UDP-N-acetyl-3-(1-carboxyvinyl)-D-glucosamine => UDP-N-acetylmuramate. UDP-N-acetylmuramate + NAD+ <=> UDP-N-acetyl-3-(1-carboxyvinyl)-D-glucosamine + NADH + H+ (R03191, EC 1.3.1.98). Catalysed by UDP-N-acetylmuramate dehydrogenase: murB (FOB21_02880). Alternatively: UDP-N-acetylmuramate + NADP+ <=> UDP-N-acetyl-3-(1-carboxyvinyl)-D-glucosamine + NADPH + H+ (R03192, EC 1.3.1.98). Catalysed by UDP-N-acetylmuramate dehydrogenase: murB.

## CMP-KDO biosynthesis, ribulose-5P => CMP-KDO (module M00063, complete in this genome)
1. D-Ribulose 5-phosphate => D-Arabinose 5-phosphate. D-Arabinose 5-phosphate <=> D-Ribulose 5-phosphate (R01530, EC 5.3.1.13). Catalysed by arabinose-5-phosphate isomerase: FOB21_16340.
2. D-Arabinose 5-phosphate => 3-Deoxy-D-manno-octulosonate 8-phosphate. 3-Deoxy-D-manno-octulosonate 8-phosphate + Orthophosphate <=> Phosphoenolpyruvate + D-Arabinose 5-phosphate + H2O (R03254, EC 2.5.1.55). Catalysed by 2-dehydro-3-deoxyphosphooctonate aldolase (KDO 8-P synthase): kdsA (FOB21_02495).
3. 3-Deoxy-D-manno-octulosonate 8-phosphate => 3-Deoxy-D-manno-octulosonate. 3-Deoxy-D-manno-octulosonate 8-phosphate + H2O <=> 3-Deoxy-D-manno-octulosonate + Orthophosphate (R03350, EC 3.1.3.45). Catalysed by 3-deoxy-D-manno-octulosonate 8-phosphate phosphatase (KDO 8-P phosphatase): FOB21_16345.
4. 3-Deoxy-D-manno-octulosonate => CMP-3-deoxy-D-manno-octulosonate. CTP + 3-Deoxy-D-manno-octulosonate <=> Diphosphate + CMP-3-deoxy-D-manno-octulosonate (R03351, EC 2.7.7.38). Catalysed by 3-deoxy-manno-octulosonate cytidylyltransferase (CMP-KDO synthetase): kdsB (FOB21_03145).

## UDP-GalNAcA biosynthesis, UDP-GlcNAc => UDP-GalNAcA (module M01036, complete in this genome)
1. UDP-N-acetyl-alpha-D-glucosamine => UDP-N-acetyl-2-amino-2-deoxy-D-glucuronate. UDP-N-acetyl-alpha-D-glucosamine + 2 NAD+ + H2O <=> UDP-N-acetyl-2-amino-2-deoxy-D-glucuronate + 2 NADH + 2 H+ (R00421, EC 1.1.1.136). Catalysed by UDP-N-acetyl-D-glucosamine/UDP-N-acetyl-D-galactosamine dehydrogenase: tviB (FOB21_09580).
2. UDP-N-acetyl-2-amino-2-deoxy-D-glucuronate <=> UDP-N-acetyl-D-galactosaminuronic acid (R08706, EC 5.1.3.45). Catalysed by UDP-N-acetylglucosamine/UDP-N-acetyl-alpha-D-glucosaminouronate 4-epimerase: tviC (FOB21_09575).
3. From the substrate of step 1: UDP-N-acetyl-alpha-D-glucosamine <=> UDP-N-acetyl-D-galactosamine (R00418, EC 5.1.3.7). Catalysed by UDP-N-acetylglucosamine/UDP-N-acetyl-alpha-D-glucosaminouronate 4-epimerase: tviC.
4. UDP-N-acetyl-D-galactosamine => UDP-N-acetyl-D-galactosaminuronic acid. UDP-N-acetyl-D-galactosamine + 2 NAD+ + H2O <=> UDP-N-acetyl-D-galactosaminuronic acid + 2 NADH + 2 H+ (R06894, EC 1.1.1.-). Catalysed by UDP-N-acetyl-D-glucosamine/UDP-N-acetyl-D-galactosamine dehydrogenase: tviB.

## UDP-MurNAc biosynthesis, anhMurNAc => UDP-MurNAc (module M00996, complete in this genome)
1. 1,6-Anhydro-N-acetyl-beta-muramate => N-Acetylmuramic acid 6-phosphate. ATP + 1,6-Anhydro-N-acetyl-beta-muramate + H2O <=> ADP + N-Acetylmuramic acid 6-phosphate (R12755, EC 2.7.1.170). Catalysed by anhydro-N-acetylmuramic acid kinase: FOB21_10100.
2. N-Acetylmuramic acid 6-phosphate => N-Acetylmuramate. N-Acetylmuramic acid 6-phosphate + H2O <=> N-Acetylmuramate + Orthophosphate (R11785, EC 3.1.3.105). Catalysed by N-acetyl-D-muramate 6-phosphate phosphatase: FOB21_10235.
3. N-Acetylmuramate => N-Acetylmuramic acid alpha-1-phosphate. N-Acetylmuramate + ATP <=> N-Acetylmuramic acid alpha-1-phosphate + ADP (R11024, EC 2.7.1.221). Catalysed by N-acetylmuramate 1-kinase: FOB21_03190.
4. N-Acetylmuramic acid alpha-1-phosphate => UDP-N-acetylmuramate. N-Acetylmuramic acid alpha-1-phosphate + UTP <=> UDP-N-acetylmuramate + Diphosphate (R11025, EC 2.7.7.99). Catalysed by N-acetyl-alpha-D-muramate 1-phosphate uridylyltransferase: FOB21_03185.

## GDP-L-Fuc biosynthesis, GDP-Man => GDP-L-Fuc (module M01016, complete in this genome)
1. GDP-mannose => GDP-4-dehydro-6-deoxy-D-mannose. GDP-mannose <=> GDP-4-dehydro-6-deoxy-D-mannose + H2O (R00888, EC 4.2.1.47). Catalysed by GDPmannose 4,6-dehydratase: gmd (FOB21_09510).
2. GDP-4-dehydro-6-deoxy-D-mannose => GDP-L-fucose. GDP-L-fucose + NADP+ <=> GDP-4-dehydro-6-deoxy-D-mannose + NADPH + H+ (R05692, EC 1.1.1.271). Catalysed by GDP-L-fucose synthase: FOB21_09505.

## UDP-Glc biosynthesis, Glc => UDP-Glc (module M00549, partly present)
1. alpha-D-Glucose => alpha-D-Glucose 6-phosphate. Reaction R01786 or R02189. No gene is listed for this step.
2. alpha-D-Glucose 6-phosphate => D-Glucose 1-phosphate. D-Glucose 1-phosphate <=> alpha-D-Glucose 6-phosphate (R00959, EC 5.4.2.2). Catalysed by phosphomannomutase / phosphoglucomutase: FOB21_13415.
3. D-Glucose 1-phosphate => UDP-glucose. UTP + D-Glucose 1-phosphate <=> Diphosphate + UDP-glucose (R00289, EC 2.7.7.9). Catalysed by UTP--glucose-1-phosphate uridylyltransferase: galU (FOB21_09450).

## Further reactions
- D-Mannose 6-phosphate <=> D-Mannose 1-phosphate (R01818, EC 5.4.2.8). Catalysed by phosphomannomutase: FOB21_09400; phosphomannomutase / phosphoglucomutase: FOB21_13415.
- UDP-glucose => UDP-glucuronate. UDP-glucose + H2O + 2 NAD+ <=> UDP-glucuronate + 2 NADH + 2 H+ (R00286, EC 1.1.1.22). Catalysed by UDPglucose 6-dehydrogenase: FOB21_09445, FOB21_09515.
- UDP-glucose <=> UDP-alpha-D-galactose (R00291, EC 5.1.3.2). Catalysed by UDP-glucose 4-epimerase: FOB21_01235, galE (FOB21_09435).
- alpha-D-Glucose 6-phosphate <=> D-Fructose 6-phosphate (R13199, EC 5.3.1.9). Catalysed by glucose-6-phosphate isomerase: FOB21_09440.
- N-Acetyl-D-glucosamine => N-Acetyl-alpha-D-glucosamine 1-phosphate. N-Acetyl-D-glucosamine + ATP <=> N-Acetyl-alpha-D-glucosamine 1-phosphate + ADP (R08968, EC 2.7.1.162, 2.7.1.-). Catalysed by N-acetylmuramate 1-kinase: FOB21_03190.

## Modules complete in this genome
- CMP-KDO biosynthesis, ribulose-5P => CMP-KDO (M00063)
- UDP-GlcNAc biosynthesis, prokaryotes, Fru-6P => UDP-GlcNAc (M00909)
- UDP-MurNAc biosynthesis, Fru-6P => UDP-MurNAc (M00995)
- GDP-L-Fuc biosynthesis, GDP-Man => GDP-L-Fuc (M01016)
- UDP-GalNAcA biosynthesis, UDP-GlcNAc => UDP-GalNAcA (M01036)
- UDP-MurNAc biosynthesis, anhMurNAc => UDP-MurNAc (M00996)
